Cardiolipin Biosynthesis CL(16:0/18:0/20:4(8Z,11Z,14Z,17Z)/20:4(8Z,11Z,14Z,17Z)) (SMP0098453, PW099476)

Organism: Drosophila melanogaster
Category: Metabolic

Description:
Cardiolipin (CL) is an important component of the inner mitochondrial membrane where it constitutes about 20% of the total lipid composition. It is essential for the optimal function of numerous enzymes that are involved in mitochondrial energy metabolism (Wikipedia). Cardiolipin biosynthesis occurs mainly in the mitochondria, but there also exists an alternative synthesis route for CDP-diacylglycerol that takes place in the endoplasmic reticulum. This second route may supplement this pathway. All membrane-localized enzymes are coloured dark green in the image. First, dihydroxyacetone phosphate (or glycerone phosphate) from glycolysis is used by the cytosolic enzyme glycerol-3-phosphate dehydrogenase [NAD(+)] to synthesize sn-glycerol 3-phosphate. Second, the mitochondrial outer membrane enzyme glycerol-3-phosphate acyltransferase esterifies an acyl-group to the sn-1 position of sn-glycerol 3-phosphate to form 1-acyl-sn-glycerol 3-phosphate (lysophosphatidic acid or LPA). Third, the enzyme 1-acyl-sn-glycerol-3-phosphate acyltransferase converts LPA into phosphatidic acid (PA or 1,2-diacyl-sn-glycerol 3-phosphate) by esterifying an acyl-group to the sn-2 position of the glycerol backbone. PA is then transferred to the inner mitochondrial membrane to continue cardiolipin synthesis. Fourth, magnesium-dependent phosphatidate cytidylyltransferase catalyzes the conversion of PA into CDP-diacylglycerol. Fifth, CDP-diacylglycerol--glycerol-3-phosphate 3-phosphatidyltransferase synthesizes phosphatidylglycerophosphate (PGP). Sixth, phosphatidylglycerophosphatase and protein-tyrosine phosphatase dephosphorylates PGP to form phosphatidylglycerol (PG). Last, cardiolipin synthase catalyzes the synthesis of cardiolipin by transferring a phosphatidyl group from a second CDP-diacylglycerol to PG. It requires a divalent metal cation cofactor.

Proteins:
Phosphatidate cytidylyltransferase (CdsA-RA, B6IDT4); BcDNA.GH07066 (mino, Q9Y137); 1-acyl-sn-glycerol-3-phosphate acyltransferase (Agpat1, Q9VYJ4); Glycerol-3-phosphate dehydrogenase [NAD(+)], cytoplasmic (Gpdh, Q9VML0); CDP-diacylglycerol--glycerol-3-phosphate 3-phosphatidyltransferase (PL D, Q9VE36); Phosphatidylglycerophosphatase and protein-tyrosine phosphatase 1 (PTPMT1, Q9VCI6); Probable cardiolipin synthase (CMP-forming) (CLS, Q9VBN4)

Metabolites:
CDP-DG(16:0/18:0); CDP-DG(20:4(8Z,11Z,14Z,17Z)/20:4(8Z,11Z,14Z,17Z)); CL(16:0/18:0/20:4(8Z,11Z,14Z,17Z)/20:4(8Z,11Z,14Z,17Z)); Coenzyme A; Cytidine monophosphate; Cytidine triphosphate; Dihydroxyacetone phosphate; Glycerol 3-phosphate; Hydrogen Ion; LPA(16:0/0:0); NAD; NADH; PA(16:0/18:0); PG(16:0/18:0); PGP(16:0/18:0); Palmityl-CoA; Phosphate; Pyrophosphate; Stearoyl-CoA; Water

Steps:
1. NADH + Dihydroxyacetone phosphate + Hydrogen Ion => NAD + Glycerol 3-phosphate; enzyme: Glycerol-3-phosphate dehydrogenase [NAD(+)], cytoplasmic (Gpdh)
2. Palmityl-CoA + Glycerol 3-phosphate => Coenzyme A + LPA(16:0/0:0); enzyme: BcDNA.GH07066 (mino)
3. Stearoyl-CoA + LPA(16:0/0:0) => Coenzyme A + PA(16:0/18:0); enzyme: 1-acyl-sn-glycerol-3-phosphate acyltransferase (Agpat1)
4. Transport: PA(16:0/18:0) [Mitochondrial Outer Membrane] => PA(16:0/18:0) [Mitochondrial Inner Membrane]
5. Cytidine triphosphate + PA(16:0/18:0) => CDP-DG(16:0/18:0) + Pyrophosphate; enzyme: Phosphatidate cytidylyltransferase (CdsA-RA); EC 2.7.7.41
6. CDP-DG(16:0/18:0) + Glycerol 3-phosphate => Cytidine monophosphate + PGP(16:0/18:0); enzyme: CDP-diacylglycerol--glycerol-3-phosphate 3-phosphatidyltransferase (PL D); EC 2.7.8.5
7. Water + PGP(16:0/18:0) => PG(16:0/18:0) + Phosphate; enzyme: Phosphatidylglycerophosphatase and protein-tyrosine phosphatase 1 (PTPMT1)
8. PG(16:0/18:0) + CDP-DG(20:4(8Z,11Z,14Z,17Z)/20:4(8Z,11Z,14Z,17Z)) => CL(16:0/18:0/20:4(8Z,11Z,14Z,17Z)/20:4(8Z,11Z,14Z,17Z)) + Cytidine monophosphate; enzyme: Probable cardiolipin synthase (CMP-forming) (CLS)

Linked pathways:
Glycolysis via Dihydroxyacetone phosphate